Organism: Saccharomyces cerevisiae
Category: Metabolite Pathway / Metabolic

## Summary
The biosynthesis of cardiolipin (CL) begins in the endoplasmic reticulum. Glycerone phosphate interacts with an NADPH resulting in the release of NADP and glycerol 3-phosphate. Glycerol 3-phosphate reacts with glycerol-3-phosphate O-acyltransferase resulting in the release of 1-acyl-sn-glycerol 3-phosphate (lysophosphatidic acid or LysoPA). The resulting compound reacts with an acyl-CoA via lysophosphatidate acyltransferase, resulting in the release of a phosphatidic acid (PA or 1,2-diacyl-sn-glycerol 3-phosphate). Phosphatidic acid is transported to the mitochondrial outer membrane. Once in, it gets transported into the mitochondrial inner membrane. The phosphatidic acid reacts with cytidine triphosphate through a phosphatidate cytidyltransferase resulting in the release of a CDP-diacylglycerol (CDP-DG). The resulting compound reacts with a glycerol 3-phosphate through a CDP-diacylglycerol-glycerol-3-phosphate 3-phosphatidyltransferase resulting in the release of cytidine monophosphate and phosphatidylglycerophosphate (PGP). PGP reacts with phosphatidylglycerophosphatase GEP4 resulting in the release of phosphatidylglycerol (PG). PG reacts with a CDP-DG through a cardiolipin synthase resulting in the release of CL and cytidine monophosphate. Cardiolipin remodelling begins with the removal of an acyl chain to form 1-monolysocardiolipin (1-MLCL) via the lipase Cld1p. This is followed by the enzyme Taz1p transferring an acyl chain from a phospholipid (e.g. phosphatidylcholine) to reform cardiolipin.

## Proteins
Glycerol-3-phosphate O-acyltransferase 2 (GPT2, P36148); Glycerol-3-phosphate O-acyltransferase 1 (SCT1, P32784); acyl-CoA:lyso-phospholipid acyltransferase (ALE1, Q08548); Probable 1-acyl-sn-glycerol-3-phosphate acyltransferase (SLC1, P33333); Lipase 4 (TGL4, P36165); Lysophosphatidic acid:oleoyl-CoA acyltransferase 1 (LOA1, Q06508); Lipase 5 (TGL5, Q12043); CDP-diacylglycerol--glycerol-3-phosphate 3-phosphatidyltransferase (PGS1, P25578); Phosphatidate cytidylyltransferase, mitochondrial (TAM41, P53230); Phosphatidylglycerophosphatase GEP4, mitochondrial (GEP4, P38812); Protein UPS1, mitochondrial (UPS1, Q05776); Mitochondrial distribution and morphology protein 34 (MDM34, P53083); Phosphatidate cytidylyltransferase (CDS1, P38221); Mitochondrial distribution and morphology protein 35 (MDM35, O60200); Maintenance of mitochondrial morphology protein 1 (MMM1, P41800); Mitochondrial distribution and morphology protein 10 (MDM10, P18409); Mitochondrial distribution and morphology protein 12 (MDM12, Q92328); Cardiolipin synthase (CMP-forming) (CRD1, Q07560); lipase Cldp1 (CENPK1137D_3078, N1P9W4); transacylase Taz1p (CENPK1137D_1833, N1NWI7)

## Metabolites
(2E)-Hexadecenoyl-CoA; 1-MLCL(0:0/16:0/16:0/16:0); 1-palmitoylglycerol 3-phosphate; 2-MLCL(16:0/16:0/16:0/0:0); CDP-DG(14:1(9Z)/14:1(11Z)); CDP-DG(16:1(9Z)/28:0); CL(14:1(9Z)/14:1(11Z)/16:1(9Z)/28:0); Coenzyme A; Cytidine monophosphate; Cytidine triphosphate; Glycerol 3-phosphate; Glycerone phosphate; Hydrogen Ion; NADP; NADPH; PA(14:1(9Z)/14:1(11Z)); PG(16:0/16:0); PGP(16:0/16:0); Palmityl-CoA; Phosphate; Pyrophosphate; Water

## Reactions
1. Hydrogen Ion + Glycerone phosphate + NADPH => NADP + Glycerol 3-phosphate
2. (2E)-Hexadecenoyl-CoA + Glycerol 3-phosphate => Coenzyme A + 1-palmitoylglycerol 3-phosphate; catalysed by Glycerol-3-phosphate O-acyltransferase (GPT2, SCT1)
3. Palmityl-CoA + 1-palmitoylglycerol 3-phosphate => Coenzyme A + PA(14:1(9Z)/14:1(11Z)); catalysed by oleoyl-CoA: lysophosphatidate acyltransferase (LOA1, ALE1, TGL4, SLC1, TGL5)
4. Transport: PA(14:1(9Z)/14:1(11Z)) [Endoplasmic Reticulum] => PA(14:1(9Z)/14:1(11Z)) [Mitochondrial Outer Membrane]; transporter: ERMES COMPLEX (MMM1, MDM12, MDM10, MDM34)
5. Transport: PA(14:1(9Z)/14:1(11Z)) [Mitochondrial Outer Membrane] => PA(14:1(9Z)/14:1(11Z)) [Inner Membrane]; transporter: Ups1/Mdm35p heterodimer (UPS1, MDM35)
6. Cytidine triphosphate + Hydrogen Ion + PA(14:1(9Z)/14:1(11Z)) => CDP-DG(14:1(9Z)/14:1(11Z)) + Pyrophosphate; catalysed by Phosphatidate cytidylyltransferase (CDS1, TAM41); EC 2.7.7.41
7. CDP-DG(14:1(9Z)/14:1(11Z)) + Glycerol 3-phosphate => Cytidine monophosphate + PGP(16:0/16:0) + Hydrogen Ion; catalysed by CDP-diacylglycerol--glycerol-3-phosphate 3-phosphatidyltransferase (PGS1); EC 2.7.8.5
8. Water + PGP(16:0/16:0) => PG(16:0/16:0) + Phosphate; catalysed by Phosphatidylglycerophosphatase GEP4, mitochondrial (GEP4); EC 3.1.3.27
9. PG(16:0/16:0) + CDP-DG(16:1(9Z)/28:0) => Cytidine monophosphate + Hydrogen Ion + CL(14:1(9Z)/14:1(11Z)/16:1(9Z)/28:0); catalysed by Cardiolipin synthase (CMP-forming) (CRD1); EC 2.7.8.41
10. CL(14:1(9Z)/14:1(11Z)/16:1(9Z)/28:0) => CL(14:1(9Z)/14:1(11Z)/16:1(9Z)/28:0) (the change is not specified)
11. CL(14:1(9Z)/14:1(11Z)/16:1(9Z)/28:0) => 1-MLCL(0:0/16:0/16:0/16:0); catalysed by lipase Cldp1 (CENPK1137D_3078)
12. 1-MLCL(0:0/16:0/16:0/16:0) => 2-MLCL(16:0/16:0/16:0/0:0)
13. 2-MLCL(16:0/16:0/16:0/0:0) => 2-MLCL(16:0/16:0/16:0/0:0) (the change is not specified)
14. 2-MLCL(16:0/16:0/16:0/0:0) => CL(14:1(9Z)/14:1(11Z)/16:1(9Z)/28:0); catalysed by transacylase Taz1p (CENPK1137D_1833)

## References
PMID 8196651, PMID 7961476, PMID 15210723, PMID 7476212, PMID 8789261, PMID 9169874, PMID 11544256, PMID 8196765, PMID 24374639, PMID 7608137, PMID 1332308, PMID 8972579, PMID 8203164

Pathway: Cardiolipin Biosynthesis CL(14:1(9Z)/14:1(11Z)/16:1(9Z)/28:0) (SMP0009603, PW010461)